Exopolysaccharide biosynthesis - Xanthomonas citri pv. citri MN11
KEGG pathway xcr00543
Organism: Xanthomonas citri pv. citri MN11 (Prokaryotes > Bacteria > other Gammaproteobacteria > Xanthomonas)
Projected from a reference pathway through KEGG orthologs, so not all of it need apply to this organism.
Class: Metabolism > Glycan biosynthesis and metabolism

Extracellular polysaccharides or exopolysaccharides (EPS) are diverse macromolecules synthesized by microorganisms and secreted into the surrounding environment. Major parts of biofilms for bacterial communities are formed by exopolysaccharides, such as colonic acid, alginate, Psl polysaccharide, poly-N-acetyl-glucosamine and vibrio polysaccharide. Other examples of EPSs include amylovoran and stewartan in plant-pathogenic bacteria, as well as industrially used xanthan.

## Genes
* J163_01955: poly-beta-1,6 N-acetyl-D-glucosamine synthase [K11936; EC 2.4.1.-]
* J163_01954: poly-beta-1,6-N-acetyl-D-glucosamine biosynthesis protein PgaD [K11937]
* J163_02744: Glycosyltransferase [K13657; EC 2.4.1.252]
* J163_02741: Glycosyltransferase [K13659; EC 2.4.1.264]
* J163_02746: Fucose 4-O-acetylase [K13663; EC 2.3.1.-]
* J163_02748: Undecaprenyl-phosphate glucose phosphotransferase [K13656; EC 2.7.8.31]
* J163_02739: bacterial polymer biosynthesis protein, WecB/TagA/CpsF family [K13660; EC 2.4.1.-]
* J163_02743: Glycosyltransferase [K13658; EC 2.4.1.251]
* J163_02745: Fucose 4-O-acetylase [K13664; EC 2.3.1.-]
* J163_02740: Polysaccharide pyruvyl transferase [K13665]
